Riboflavin metabolism in [Clostridium] fimetarium
Subsystem of 99656.0 (lanl/friendlyNets), a genome-scale metabolic model of [Clostridium] fimetarium. It holds 8 reactions and 3 genes.
The model file names no subsystems; reactions are grouped by the subsystem or pathway that their identifiers have in BiGG, VMH, KEGG or MetaCyc, so a group may be only a fragment of its pathway.

reaction | equation | compartment | EC | gene rule | PMID
rxn05040_c0: D-ribulose 5-phosphate formate-lyase (L-3,4-dihydroxybutan-2-one 4-phosphate-forming) | D-Ribulose5-phosphate => Formate + 3-4-dihydroxy-2-butanone4-phosphate + H+ | cytosol | 4.1.99.12 | MCM1405060.1 | -
rxn00300_c0: GTP 7,8-8,9-dihydrolase (diphosphate-forming) | 3 H2O + GTP => 2,5-Diamino-6-(5'-phosphoribosylamino)-4-pyrimidineone + PPi + Formate + 3 H+ | cytosol | 3.5.4.25 | MCM1405060.1 | -
rxn02475_c0: 2,5-Diamino-6-hydroxy-4-(5-phosphoribosylamino)-pyrimidine 2-aminohydrolase | H2O + H+ + 2,5-Diamino-6-(5'-phosphoribosylamino)-4-pyrimidineone => 5-Amino-6--5-phosphoribosylaminouracil + NH3 | cytosol | 3.5.4.26 | MCM1405404.1 | -
rxn02474_c0: 5-amino-6-(5-phosphoribitylamino)uracil:NADP+ 1'-oxidoreductase | 5-Amino-6--5-phosphoribitylaminouracil + NADP <=> NADPH + H+ + 5-Amino-6--5-phosphoribosylaminouracil | cytosol | 1.1.1.193 | MCM1405404.1 | -
rxn10506_c0: 2,5-diamino-6-ribitylamino-4(3H)-pyrimidinone 5'-phosphate deaminase | 2,5-diamino-6-ribitylamino-4(3H)-pyrimidinone 5'-phosphate + H2O + H+ => NH3 + 5-Amino-6--5-phosphoribitylaminouracil | cytosol | 3.5.4.- | MCM1405404.1 | -
rxn00048_c0: 6,7-Dimethyl-8-(1-D-ribityl)lumazine:6,7-dimethyl-8-(1-D-ribityl)lumazine 2,3-butanediyltransferase | 2 6-7-Dimethyl-8--1-D-ribityllumazine + H+ => 4--1-D-Ribitylamino-5-aminouracil + Riboflavin | cytosol | 2.5.1.9 | - | -
rxn00392_c0: ATP:riboflavin 5'-phosphotransferase | Riboflavin + ATP => FMN + ADP + H+ | cytosol | 2.7.1.26 | MCM1406450.1 | -
rxn00122_c0: ATP:FMN adenylyltransferase | ATP + FMN => PPi + FAD | cytosol | 2.7.7.2 | MCM1406450.1 | -

Genes: MCM1405060.1, MCM1406450.1, MCM1405404.1